A KEGG organism pathway
Organism: Pseudomonas sp. HS6 (Prokaryotes > Bacteria > other Gammaproteobacteria > Pseudomonas)
Genes are placed on KEGG's reference pathway by orthology. The organism may not use every step.

[Reaction sequence 1]
(1) L-Glutamate => N-Acetyl-L-glutamate. Acetyl-CoA + L-Glutamate <=> CoA + N-Acetyl-L-glutamate (R00259, EC 2.3.1.1). Catalysed by glutamate N-acetyltransferase / amino-acid N-acetyltransferase: argJ (JJN09_14075); amino-acid N-acetyltransferase: argA (JJN09_18570).
(2) N-Acetyl-L-glutamate => N-Acetyl-L-glutamate 5-phosphate. ATP + N-Acetyl-L-glutamate <=> ADP + N-Acetyl-L-glutamate 5-phosphate (R02649, EC 2.7.2.8). Catalysed by acetylglutamate kinase: argB (JJN09_19290).
(3) N-Acetyl-L-glutamate 5-phosphate => N-Acetyl-L-glutamate 5-semialdehyde. N-Acetyl-L-glutamate 5-semialdehyde + Orthophosphate + NADP+ <=> N-Acetyl-L-glutamate 5-phosphate + NADPH + H+ (R03443, EC 1.2.1.38). Catalysed by N-acetyl-gamma-glutamyl-phosphate reductase: JJN09_20120.
(4) N-Acetyl-L-glutamate 5-semialdehyde => N-Acetylornithine. N-Acetylornithine + 2-Oxoglutarate <=> N-Acetyl-L-glutamate 5-semialdehyde + L-Glutamate (R02283, EC 2.6.1.11). Catalysed by acetylornithine/N-succinyldiaminopimelate aminotransferase: JJN09_20445, JJN09_28210.
(5) N-Acetylornithine => L-Ornithine. N-Acetylornithine + H2O <=> Acetate + L-Ornithine (R00669, EC 3.5.1.16). Catalysed by acetylornithine deacetylase: argE (JJN09_07490), argE (JJN09_18575). Alternatively: N-Acetylornithine + L-Glutamate <=> L-Ornithine + N-Acetyl-L-glutamate (R02282, EC 2.3.1.35). Catalysed by glutamate N-acetyltransferase / amino-acid N-acetyltransferase: argJ.

[Reaction sequence 2]
(1) Carbamoyl phosphate + L-Ornithine => L-Citrulline. Carbamoyl phosphate + L-Ornithine <=> Orthophosphate + L-Citrulline (R01398, EC 2.1.3.3). Catalysed by ornithine carbamoyltransferase: argF (JJN09_13560), JJN09_14275.
(2) L-Citrulline + L-Aspartate => N-(L-Arginino)succinate. ATP + L-Citrulline + L-Aspartate <=> AMP + Diphosphate + N-(L-Arginino)succinate (R01954, EC 6.3.4.5). Catalysed by argininosuccinate synthase: JJN09_13620.
(3) N-(L-Arginino)succinate => L-Arginine + Fumarate. N-(L-Arginino)succinate <=> Fumarate + L-Arginine (R01086, EC 4.3.2.1). Catalysed by argininosuccinate lyase: argH (JJN09_05140), argH (JJN09_18915).

[Reaction sequence 3 (genes listed for only part of it)]
(1) Ammonia => L-Glutamine. ATP + L-Glutamate + Ammonia <=> ADP + Orthophosphate + L-Glutamine (R00253, EC 6.3.1.2). Catalysed by glutamine synthetase: JJN09_05260, JJN09_11030, JJN09_11455, JJN09_11540, JJN09_14950, JJN09_18500, JJN09_18510, glnA (JJN09_25185).
(2) L-Glutamine => Carbamoyl phosphate. 2 ATP + L-Glutamine + HCO3- + H2O <=> 2 ADP + Orthophosphate + L-Glutamate + Carbamoyl phosphate (R00575, EC 6.3.5.5). Catalysed by carbamoyl-phosphate synthase large subunit: carB (JJN09_03520); carbamoyl-phosphate synthase small subunit: carA (JJN09_03525).
(3) Carbamoyl phosphate => L-Citrulline. Reaction R01398 (argF, JJN09_14275), as in step 1 of reaction sequence 2.
(4) L-Citrulline => N-(L-Arginino)succinate. Reaction R01954 (JJN09_13620), as in step 2 of reaction sequence 2.
(5) N-(L-Arginino)succinate => L-Arginine. Reaction R01086 (argH), as in step 3 of reaction sequence 2.
(6) L-Arginine => CO2 + Ammonia. Reaction R13308. No gene is listed for this step.

[Further reactions]
- N-Acetyl-L-citrulline => L-Citrulline. N-Acetyl-L-citrulline + H2O <=> Acetate + L-Citrulline (R09107, EC 3.5.1.16). Catalysed by acetylornithine deacetylase: argE.
- L-Glutamate <=> Ammonia. L-Glutamate + NAD+ + H2O <=> 2-Oxoglutarate + Ammonia + NADH + H+ (R00243, EC 1.4.1.2). Catalysed by glutamate dehydrogenase: JJN09_26790.
- Ammonia <=> Carbamoyl phosphate. ATP + Ammonia + HCO3- <=> ADP + Carbamoyl phosphate + H2O (R00150, EC 2.7.2.2). Catalysed by carbamate kinase: arcC (JJN09_14270).
- L-Glutamate <=> Ammonia. L-Glutamate + NADP+ + H2O <=> 2-Oxoglutarate + Ammonia + NADPH + H+ (R00248, EC 1.4.1.4). Catalysed by glutamate dehydrogenase (NADP+): gdhA (JJN09_22070).
- L-Arginine <=> L-Citrulline. L-Arginine + H2O <=> L-Citrulline + Ammonia (R00552, EC 3.5.3.6). Catalysed by arginine deiminase: arcA (JJN09_14280).
- L-Glutamine => Ammonia. L-Glutamine + H2O <=> L-Glutamate + Ammonia (R00256, EC 3.5.1.2, 3.5.1.38, 6.3.5.5). Catalysed by glutaminase: glsB (JJN09_08040); carbamoyl-phosphate synthase large subunit: carB; carbamoyl-phosphate synthase small subunit: carA; glutamin-(asparagin-)ase: JJN09_23655.
- Urea => Ammonia + HCO3-. Urea + 2 H2O <=> HCO3- + 2 Ammonia (R13420, EC 3.5.1.5). Catalysed by urease subunit alpha: ureC (JJN09_15555); urease subunit beta: JJN09_15550; urease subunit gamma: ureA (JJN09_15535).
- 2-Oxoglutarate => L-Glutamate. L-Alanine + 2-Oxoglutarate <=> Pyruvate + L-Glutamate (R00258, EC 2.6.1.2). Catalysed by alanine-synthesizing transaminase: JJN09_18030.
- 2-Oxoglutarate => L-Glutamate. L-Aspartate + 2-Oxoglutarate <=> Oxaloacetate + L-Glutamate (R00355, EC 2.6.1.1). Catalysed by aspartate aminotransferase: JJN09_29175.

The pathway described above: Arginine biosynthesis - Pseudomonas sp. HS6
KEGG pathway pshs00220
Class: Metabolism > Amino acid metabolism

[Modules complete in this genome]
- Ornithine biosynthesis, glutamate => ornithine (M00028)
- Arginine biosynthesis, ornithine => arginine (M00844)
